MYb535 (Mvgnu/glyclact): Fatty acid synthesis
Organism: an organism or community that the file does not name
4 reactions and 4 genes.
The model file names no subsystems; reactions are grouped by the subsystem or pathway that their identifiers have in BiGG, VMH, KEGG or MetaCyc, so a group may be only a fragment of its pathway.

1. Fatty acid biosynthesis (n-C14:1)
   Dodecanoyl-ACP (n-C12:0ACP) + 2 H+ + Malonyl-[acyl-carrier protein] + NADPH => Acyl carrier protein + CO2 + H2O + NADP+ + Cis-tetradec-7-enoyl-[acyl-carrier protein] (n-C14:1)  (cytosol)
   Genes: OHGILKNJ_03865

2. B-ketoacyl synthetase (octadecanoate), EC 2.3.1.41
   Acetyl-CoA + 23 H+ + 8 Malonyl CoA + 16 NADPH => 8 CO2 + 9 CoA + 7 H2O + 16 NADP+ + Octadecanoate (n-C18:0)  (cytosol)
   Genes: (OHGILKNJ_03024 and OHGILKNJ_03390) or (OHGILKNJ_00971 and OHGILKNJ_03024 and OHGILKNJ_03390)

3. B-ketoacyl synthetase (n-C18:1)
   Acetyl-CoA + 22 H+ + 8 Malonyl CoA + 15 NADPH => 8 CO2 + 9 CoA + 7 H2O + 15 NADP+ + Octadecenoate (n-C18:1)  (cytosol)
   Genes: (OHGILKNJ_03024 and OHGILKNJ_03390) or (OHGILKNJ_00971 and OHGILKNJ_03024 and OHGILKNJ_03390)

4. B-ketoacyl synthetase (n-C16:1)
   Acetyl-CoA + 19 H+ + 7 Malonyl CoA + 13 NADPH => 7 CO2 + 8 CoA + 6 H2O + Hexadecenoate (n-C16:1) + 13 NADP+  (cytosol)
   Genes: (OHGILKNJ_03024 and OHGILKNJ_03390) or (OHGILKNJ_00971 and OHGILKNJ_03024 and OHGILKNJ_03390)